A KEGG organism pathway
Organism: Parasphingopyxis algicola (Prokaryotes > Bacteria > Alphaproteobacteria > Parasphingopyxis)
Genes are placed on KEGG's reference pathway by orthology. The organism may not use every step.

## Reaction sequence 1
Step 1: ADP => dADP. dADP + Thioredoxin disulfide + H2O <=> Thioredoxin + ADP (R02017, EC 1.17.4.1). Catalysed by ribonucleoside-diphosphate reductase alpha chain: HFP57_12885; ribonucleoside-diphosphate reductase beta chain: HFP57_12870.
Step 2: dADP <=> dATP. ATP + dADP <=> ADP + dATP (R01137, EC 2.7.4.6). Catalysed by nucleoside-diphosphate kinase: ndk (HFP57_03150).
Step 3: New starting compound: GDP => dGDP. dGDP + Thioredoxin disulfide + H2O <=> GDP + Thioredoxin (R02019, EC 1.17.4.1). Catalysed by ribonucleoside-diphosphate reductase alpha chain: HFP57_12885; ribonucleoside-diphosphate reductase beta chain: HFP57_12870.
Step 4: dGDP <=> dGTP. ATP + dGDP <=> ADP + dGTP (R01857, EC 2.7.4.6). Catalysed by nucleoside-diphosphate kinase: ndk.
Step 5: New starting compound: CDP => dCDP. dCDP + Thioredoxin disulfide + H2O <=> Thioredoxin + CDP (R02024, EC 1.17.4.1). Catalysed by ribonucleoside-diphosphate reductase alpha chain: HFP57_12885; ribonucleoside-diphosphate reductase beta chain: HFP57_12870.
Step 6: dCDP <=> dCTP. ATP + dCDP <=> ADP + dCTP (R02326, EC 2.7.4.6). Catalysed by nucleoside-diphosphate kinase: ndk.
Step 7: New starting compound: UDP <=> dUDP. dUDP + Thioredoxin disulfide + H2O <=> Thioredoxin + UDP (R02018, EC 1.17.4.1). Catalysed by ribonucleoside-diphosphate reductase alpha chain: HFP57_12885; ribonucleoside-diphosphate reductase beta chain: HFP57_12870.
Step 8: dUDP <=> dUTP. ATP + dUDP <=> ADP + dUTP (R02331, EC 2.7.4.6). Catalysed by nucleoside-diphosphate kinase: ndk.

## Reaction sequence 2
Step 1: UDP <=> dUDP. Reaction R02018 (HFP57_12885, HFP57_12870), as in step 7 of reaction sequence 1.
Step 2: dUDP <=> dUTP. Reaction R02331 (ndk), as in step 8 of reaction sequence 1.
Step 3: dUTP => dUMP. dUTP + H2O <=> dUMP + Diphosphate (R02100, EC 3.6.1.23). Catalysed by dUTP diphosphatase: dut (HFP57_04935).
Step 4: dUMP => dTMP. dUMP + 5,10-Methylenetetrahydrofolate <=> Dihydrofolate + dTMP (R02101, EC 2.1.1.45). Catalysed by thymidylate synthase: HFP57_17180.
Step 5: dTMP => dTDP. ATP + dTMP <=> ADP + dTDP (R02094, EC 2.7.4.9). Catalysed by dTMP kinase: HFP57_03390.
Step 6: dTDP <=> dTTP. ATP + dTDP <=> ADP + dTTP (R02093, EC 2.7.4.6). Catalysed by nucleoside-diphosphate kinase: ndk.

## Reaction sequence 3
Step 1: IMP => Xanthosine 5'-phosphate. IMP + NAD+ + H2O <=> Xanthosine 5'-phosphate + NADH + H+ (R01130, EC 1.1.1.205). Catalysed by IMP dehydrogenase: guaB (HFP57_03105).
Step 2: Xanthosine 5'-phosphate => GMP. ATP + Xanthosine 5'-phosphate + Ammonia <=> AMP + Diphosphate + GMP (R01230, EC 6.3.5.2). Catalysed by GMP synthase (glutamine-hydrolysing): guaA (HFP57_15280). Alternatively: ATP + Xanthosine 5'-phosphate + L-Glutamine + H2O <=> AMP + Diphosphate + GMP + L-Glutamate (R01231, EC 6.3.5.2). Catalysed by GMP synthase (glutamine-hydrolysing): guaA.
Step 3: GMP <=> GDP. ATP + GMP <=> ADP + GDP (R00332, EC 2.7.4.8). Catalysed by guanylate kinase: gmk (HFP57_12715).
Step 4: GDP <=> GTP. ATP + GDP <=> ADP + GTP (R00330, EC 2.7.4.6). Catalysed by nucleoside-diphosphate kinase: ndk.

## Reaction sequence 4
Step 1: UMP <=> UDP. ATP + UMP <=> ADP + UDP (R00158, EC 2.7.4.22). Catalysed by uridylate kinase: HFP57_03300.
Step 2: UDP <=> UTP. ATP + UDP <=> ADP + UTP (R00156, EC 2.7.4.6). Catalysed by nucleoside-diphosphate kinase: ndk.
Step 3: UTP => CTP. ATP + UTP + Ammonia <=> ADP + Orthophosphate + CTP (R00571, EC 6.3.4.2). Catalysed by CTP synthase: HFP57_04445. Alternatively: ATP + UTP + L-Glutamine + H2O <=> ADP + Orthophosphate + CTP + L-Glutamate (R00573, EC 6.3.4.2). Catalysed by CTP synthase: HFP57_04445.
Step 4: CTP <=> CDP. ATP + CDP <=> ADP + CTP (R00570, EC 2.7.4.6). Catalysed by nucleoside-diphosphate kinase: ndk.

## Reaction sequence 5
Step 1: IMP => N6-(1,2-Dicarboxyethyl)-AMP. GTP + IMP + L-Aspartate <=> GDP + Orthophosphate + N6-(1,2-Dicarboxyethyl)-AMP (R01135, EC 6.3.4.4). Catalysed by adenylosuccinate synthase: HFP57_08120.
Step 2: N6-(1,2-Dicarboxyethyl)-AMP => AMP. N6-(1,2-Dicarboxyethyl)-AMP <=> Fumarate + AMP (R01083, EC 4.3.2.2). Catalysed by adenylosuccinate lyase: HFP57_01000.
Step 3: AMP <=> ADP. ATP + AMP <=> 2 ADP (R00127, EC 2.7.4.3). Catalysed by adenylate kinase: HFP57_15200.
Step 4: ADP <=> ATP. ATP + NDP <=> ADP + Nucleoside triphosphate (R00331, EC 2.7.4.6). Catalysed by nucleoside-diphosphate kinase: ndk.

## Reaction sequence 6 (genes listed for only part of it)
Step 1: AMP => IMP. Reaction R00181. No gene is listed for this step.
Step 2: IMP => Inosine. IMP + H2O <=> Inosine + Orthophosphate (R01126, EC 3.1.3.5). Catalysed by 5'/3'-nucleotidase: surE (HFP57_01425).
Step 3: From the substrate of step 1: AMP => Adenosine. AMP + H2O <=> Adenosine + Orthophosphate (R00183, EC 3.1.3.5). Catalysed by 5'/3'-nucleotidase: surE.
Step 4: Adenosine => Inosine. Adenosine + H2O <=> Inosine + Ammonia (R01560, EC 3.5.4.4). Catalysed by purine-nucleoside/S-methyl-5'-thioadenosine phosphorylase / adenosine deaminase: pgeF (HFP57_13835).
Step 5: Inosine <=> Hypoxanthine. Inosine + Orthophosphate <=> Hypoxanthine + alpha-D-Ribose 1-phosphate (R01863, EC 2.4.2.1). Catalysed by purine-nucleoside/S-methyl-5'-thioadenosine phosphorylase / adenosine deaminase: pgeF.
Step 6: Hypoxanthine => Xanthine. Reaction R01768 or R01769. No gene is listed for this step.
Step 7: Xanthine => Urate. Reaction R02103 or R02107. No gene is listed for this step.

## Reaction sequence 7 (genes listed for only part of it)
Step 1: GMP => Guanosine. GMP + H2O <=> Guanosine + Orthophosphate (R01227, EC 3.1.3.5). Catalysed by 5'/3'-nucleotidase: surE.
Step 2: Guanosine <=> Guanine. Guanosine + Orthophosphate <=> Guanine + alpha-D-Ribose 1-phosphate (R02147, EC 2.4.2.1). Catalysed by purine-nucleoside/S-methyl-5'-thioadenosine phosphorylase / adenosine deaminase: pgeF.
Step 3: Guanine => Xanthine. Reaction R01676. No gene is listed for this step.
Step 4: Xanthine => Urate. Reaction R02103 or R02107. No gene is listed for this step.

## Further reactions
- AMP => Adenine. AMP + H2O <=> Adenine + D-Ribose 5-phosphate (R00182, EC 3.2.2.4). Catalysed by AMP nucleosidase: HFP57_03980.
- Adenine <=> AMP. AMP + Diphosphate <=> Adenine + 5-Phospho-alpha-D-ribose 1-diphosphate (R00190, EC 2.4.2.7). Catalysed by adenine phosphoribosyltransferase: HFP57_05455.
- dGTP => Deoxyguanosine. dGTP + H2O <=> Deoxyguanosine + Triphosphate (R01856, EC 3.1.5.1). Catalysed by dGTPase: HFP57_15520.
- dGMP => Deoxyguanosine. dGMP + H2O <=> Deoxyguanosine + Orthophosphate (R01968, EC 3.1.3.5). Catalysed by 5'/3'-nucleotidase: surE.
- dGMP <=> dGDP. ATP + dGMP <=> ADP + dGDP (R02090, EC 2.7.4.8). Catalysed by guanylate kinase: gmk.
- UMP => Uridine. UMP + H2O <=> Uridine + Orthophosphate (R00963, EC 3.1.3.5). Catalysed by 5'/3'-nucleotidase: surE.
- CMP => Cytidine. CMP + H2O <=> Cytidine + Orthophosphate (R00511, EC 3.1.3.5). Catalysed by 5'/3'-nucleotidase: surE.
- CMP <=> CDP. ATP + CMP <=> ADP + CDP (R00512, EC 2.7.4.25). Catalysed by CMP/dCMP kinase: HFP57_06225.
- Cytidine => Uridine. Cytidine + H2O <=> Uridine + Ammonia (R01878, EC 3.5.4.5). Catalysed by cytidine deaminase: HFP57_14100.
- dUMP => dUDP. ATP + dUMP <=> ADP + dUDP (R02098, EC 2.7.4.9). Catalysed by dTMP kinase: HFP57_03390.
- dUMP => Deoxyuridine. dUMP + H2O <=> Deoxyuridine + Orthophosphate (R02102, EC 3.1.3.5). Catalysed by 5'/3'-nucleotidase: surE.
- Deoxyuridine => dUMP. ATP + Deoxyuridine <=> ADP + dUMP (R02099, EC 2.7.1.21). Catalysed by thymidine kinase: HFP57_09215.
- dCMP => Deoxycytidine. dCMP + H2O <=> Deoxycytidine + Orthophosphate (R01664, EC 3.1.3.5). Catalysed by 5'/3'-nucleotidase: surE.
- dCMP <=> dCDP. ATP + dCMP <=> ADP + dCDP (R01665, EC 2.7.4.25). Catalysed by CMP/dCMP kinase: HFP57_06225.
- Deoxycytidine => Deoxyuridine. Deoxycytidine + H2O <=> Deoxyuridine + Ammonia (R02485, EC 3.5.4.5). Catalysed by cytidine deaminase: HFP57_14100.
- dCTP => dUTP. dCTP + H2O <=> dUTP + Ammonia (R02325, EC 3.5.4.13). Catalysed by dCTP deaminase: HFP57_05625.
- dTMP => Thymidine. dTMP + H2O <=> Thymidine + Orthophosphate (R01569, EC 3.1.3.5). Catalysed by 5'/3'-nucleotidase: surE.
- Thymidine => dTMP. ATP + Thymidine <=> ADP + dTMP (R01567, EC 2.7.1.21). Catalysed by thymidine kinase: HFP57_09215.
- dTTP => dTMP. dTTP + H2O <=> dTMP + Diphosphate (R11323, EC 3.6.1.9, 3.6.1.-). Catalysed by nucleoside triphosphate diphosphatase: mazG (HFP57_03420); nucleoside triphosphate pyrophosphatase: maf (HFP57_10130), maf (HFP57_11810).
- Adenosine <=> Adenine. Adenosine + Orthophosphate <=> Adenine + alpha-D-Ribose 1-phosphate (R01561, EC 2.4.2.1). Catalysed by purine-nucleoside/S-methyl-5'-thioadenosine phosphorylase / adenosine deaminase: pgeF.
- Xanthosine 5'-phosphate => Xanthosine. Xanthosine 5'-phosphate + H2O <=> Xanthosine + Orthophosphate (R02719, EC 3.1.3.5). Catalysed by 5'/3'-nucleotidase: surE.
- ATP => AMP. ATP + H2O <=> AMP + Diphosphate (R00087, EC 3.6.1.9). Catalysed by nucleoside triphosphate diphosphatase: mazG.
- GTP => GMP. GTP + H2O <=> GMP + Diphosphate (R00426, EC 3.6.1.9). Catalysed by nucleoside triphosphate diphosphatase: mazG.
- UTP => UMP. UTP + H2O <=> UMP + Diphosphate (R00662, EC 3.6.1.9, 3.6.1.-). Catalysed by nucleoside triphosphate diphosphatase: mazG; nucleoside triphosphate pyrophosphatase: maf.
- CTP => CMP. CTP + H2O <=> CMP + Diphosphate (R00515, EC 3.6.1.9, 3.6.1.-). Catalysed by nucleoside triphosphate diphosphatase: mazG; nucleoside triphosphate pyrophosphatase: maf.
- XTP => Xanthosine 5'-phosphate. XTP + H2O <=> Xanthosine 5'-phosphate + Diphosphate (R02720, EC 3.6.1.66). Catalysed by XTP/dITP diphosphohydrolase: rdgB (HFP57_00900).
- dIDP <=> dITP. ATP + dIDP <=> ADP + dITP (R03530, EC 2.7.4.6). Catalysed by nucleoside-diphosphate kinase: ndk.
- dITP => 2'-Deoxyinosine 5'-phosphate. dITP + H2O <=> 2'-Deoxyinosine 5'-phosphate + Diphosphate (R03531, EC 3.6.1.66). Catalysed by XTP/dITP diphosphohydrolase: rdgB.
- 2'-Deoxyinosine 5'-phosphate => Deoxyinosine. 2'-Deoxyinosine 5'-phosphate + H2O <=> Deoxyinosine + Orthophosphate (R12958, EC 3.1.3.5). Catalysed by 5'/3'-nucleotidase: surE.
- IDP <=> ITP. ATP + IDP <=> ADP + ITP (R00722, EC 2.7.4.6). Catalysed by nucleoside-diphosphate kinase: ndk.
- dAMP <=> dADP. ATP + dAMP <=> ADP + dADP (R01547, EC 2.7.4.3). Catalysed by adenylate kinase: HFP57_15200.
- dAMP => Deoxyadenosine. dAMP + H2O <=> Deoxyadenosine + Orthophosphate (R02088, EC 3.1.3.5). Catalysed by 5'/3'-nucleotidase: surE.

The pathway described above: Nucleotide metabolism - Parasphingopyxis algicola
KEGG pathway palg01232
Class: Pathway map

## Modules complete in this genome
- Adenine ribonucleotide biosynthesis, IMP => ADP,ATP (M00049)
- Guanine ribonucleotide biosynthesis, IMP => GDP,GTP (M00050)
- Pyrimidine ribonucleotide biosynthesis, UMP => UDP/UTP,CDP/CTP (M00052)
- Deoxyribonucleotide biosynthesis, ADP/GDP/CDP/UDP => dATP/dGTP/dCTP/dUTP (M00053)
- Pyrimidine deoxyribonucleotide biosynthesis, UDP => dTTP (M00938)
